SRR9222322.asm1 (Gibbons-Lab/2021_microbiome_course_data): ATP-driven transport
Organism: an organism or community that the file does not name
12 reactions and 20 genes.
The model file names no subsystems; reactions are grouped by the subsystem or pathway that their identifiers have in BiGG, VMH, KEGG or MetaCyc, so a group may be only a fragment of its pathway.

1. L-arginine transport via ABC system (ARGabc), EC 3.6.3.21
   L-Arginine [extracellular space] + ATP [cytosol] + H2O [cytosol] -> ADP [cytosol] + L-Arginine [cytosol] + H+ [cytosol] + Phosphate [cytosol]
   Genes: k141_15_14 or k141_15_15 or k141_27_94 or k141_27_95 or k141_83_91 or (k141_27_94 and k141_27_95) or (k141_15_16 and k141_27_94 and k141_27_95)

2. L-asparagine transport via ABC system (ASNabc)
   L-Asparagine [extracellular space] + ATP [cytosol] + H2O [cytosol] -> ADP [cytosol] + L-Asparagine [cytosol] + H+ [cytosol] + Phosphate [cytosol]
   Genes: k141_15_14 or k141_15_15 or k141_27_94 or k141_27_95 or k141_83_91

3. Glycine transport via ABC system (GLYabc)
   ATP [cytosol] + Glycine [extracellular space] + H2O [cytosol] -> ADP [cytosol] + Glycine [cytosol] + H+ [cytosol] + Phosphate [cytosol]
   Genes: k141_15_14 or k141_15_15 or k141_27_94 or k141_27_95 or k141_83_91

4. L-lysine transport via ABC system (LYSabc), EC 3.6.3.21
   ATP [cytosol] + H2O [cytosol] + L-Lysine [extracellular space] -> ADP [cytosol] + H+ [cytosol] + L-Lysine [cytosol] + Phosphate [cytosol]
   Genes: k141_15_14 or k141_15_15 or k141_27_94 or k141_27_95 or k141_83_91

5. NAabc
   ATP [cytosol] + H2O [cytosol] + Sodium [extracellular space] -> ADP [cytosol] + H+ [cytosol] + Sodium [cytosol] + Phosphate [cytosol]
   Genes: k141_126_126 or k141_18_11 or k141_27_41 or k141_66_10

6. NO3abc
   ATP [cytosol] + H2O [cytosol] + Nitrate [extracellular space] -> ADP [cytosol] + H+ [cytosol] + Nitrate [cytosol] + Phosphate [cytosol]
   Genes: k141_126_89 or k141_54_30 or k141_83_86 or k141_83_87

7. PHEabc
   ATP [cytosol] + H2O [cytosol] + L-Phenylalanine [extracellular space] -> ADP [cytosol] + H+ [cytosol] + L-Phenylalanine [cytosol] + Phosphate [cytosol]
   Genes: k141_15_14 or k141_15_15 or k141_27_94 or k141_27_95 or k141_83_91

8. Raffinose transport via ABC system (import) (RAFFabc)
   ATP [cytosol] + H2O [cytosol] + Raffinose [extracellular space] -> ADP [cytosol] + H+ [cytosol] + Phosphate [cytosol] + Raffinose [cytosol]
   Genes: k141_104_11 and k141_127_22

9. L-serine transport via ABC system (SERabc)
   ATP [cytosol] + H2O [cytosol] + L-Serine [extracellular space] -> ADP [cytosol] + H+ [cytosol] + Phosphate [cytosol] + L-Serine [cytosol]
   Genes: k141_15_14 or k141_15_15 or k141_27_94 or k141_27_95 or k141_83_91

10. L-threonine transport via ABC system (THRabc)
   ATP [cytosol] + H2O [cytosol] + L-Threonine [extracellular space] -> ADP [cytosol] + H+ [cytosol] + Phosphate [cytosol] + L-Threonine [cytosol]
   Genes: k141_15_14 or k141_15_15 or k141_27_94 or k141_27_95 or k141_83_91 or (k141_125_27 and k141_125_28 and k141_125_29 and k141_125_30)

11. TRPabc
   ATP [cytosol] + H2O [cytosol] + L-Tryptophan [extracellular space] -> ADP [cytosol] + H+ [cytosol] + Phosphate [cytosol] + L-Tryptophan [cytosol]
   Genes: k141_15_14 or k141_15_15 or k141_27_94 or k141_27_95 or k141_83_91

12. TYRabc
   ATP [cytosol] + H2O [cytosol] + L-Tyrosine [extracellular space] -> ADP [cytosol] + H+ [cytosol] + Phosphate [cytosol] + L-Tyrosine [cytosol]
   Genes: k141_15_14 or k141_15_15 or k141_27_94 or k141_27_95 or k141_83_91

Genes: k141_15_14, k141_15_15, k141_27_94, k141_27_95, k141_83_91, k141_15_16, k141_126_126, k141_18_11, k141_27_41, k141_66_10, k141_126_89, k141_54_30, k141_83_86, k141_83_87, k141_104_11, k141_127_22, k141_125_27, k141_125_28, k141_125_29, k141_125_30